Phosphotransferase system (PTS) - Microbacterium sp. CGR1
KEGG pathway mim02060
Organism: Microbacterium sp. CGR1 (Prokaryotes > Bacteria > Actinomycetota > Microbacterium)
The steps and any description are KEGG's general ones. This genome's genes are matched to them by orthology.
Class: Environmental Information Processing > Membrane transport

The phosphoenolpyruvate (PEP)-dependent phosphotransferase system (PTS) is a major mechanism used by bacteria for uptake of carbohydrates, particularly hexoses, hexitols, and disaccharides, where the source of energy is from PEP. The PTS consists of two general components, enzyme I (EI) and histidine phosphocarrier protein (HPr), and of membrane-bound sugar specific permeases (enzymes II). Each enzyme II (EII) complex consists of one or two hydrophobic integral membrane domains (domains C and D) and two hydrophilic domains (domains A and B). EII complexes may exist as distinct proteins or as a single multidomain protein. The PTS catalyzes the uptake of carbohydrates and their conversion into their respective phosphoesters during transport. There are four successive phosphoryl transfers in the PTS. Initial autophosphorylation of EI, using PEP as a substrate, is followed by transfer of the phosphoryl group from EI to HPr. EIIA catalyzes the self-phosphoryl transfer from HPr after which the phosphoryl group is transferred to histidine or cysteine residues of EIIB. The sugar is transported through the membrane-bound EIIC and is phosphorylated by the appropriate sugar-specific EIIB.

## Interactions and regulation (reference wiring, genes placed by orthology)
- Key: -> activation, -| inhibition, => induced expression, =| repressed expression, --- binding, -+- dissociation, ..> indirect effect, -/- lost interaction, ... state change.
- AKG07_06910 [ptsI] -> AKG07_06890 [ptsH]/AKG07_06905 [ptsH] (phosphorylation)
- AKG07_06890 [ptsH]/AKG07_06905 [ptsH] -> AKG07_06900 [celA]; AKG07_06920 [cmtB]/AKG07_06915 [mtlA] (phosphorylation)
- AKG07_06920 [cmtB]/AKG07_06915 [mtlA] is linked to D-Mannitol 1-phosphate (relation type not given)
- AKG07_06900 [celA] is linked to N,N'-Diacetylchitobiose 6'-phosphate/6-Phospho-beta-D-glucosyl-(1,4)-D-glucose (relation type not given)
- Mannitol is linked to AKG07_06920 [cmtB]/AKG07_06915 [mtlA] (relation type not given)
- Cellobiose/Chitobiose is linked to AKG07_06900 [celA] (relation type not given)

## Genes
- AKG07_06910: phosphoenolpyruvate-protein phosphotransferase [K08483; EC 2.7.3.9]
- AKG07_06890: hypothetical protein [K02784]
- AKG07_06905: phosphotransferase [K02784]
- AKG07_06920: PTS mannitol transporter subunit IIA [K02798; EC 2.7.1.197]
- AKG07_06915: PTS mannitol transporter subunit IIB [K02800; EC 2.7.1.197]
- AKG07_06900: hypothetical protein [K02760; EC 2.7.1.196, 2.7.1.205]
